ecoli_isobutanol (extrevaro/StrainDesignPipeline), a genome-scale metabolic model of an organism or community that the file does not name: subsystems with one or two reactions
The model file names no subsystems; reactions are grouped by the subsystem or pathway that their identifiers have in BiGG, VMH, KEGG or MetaCyc, so a group may be only a fragment of its pathway.

Benzoate degradation
1. 3 oxoadipyl CoA thiolase (3OXCOAT), EC 2.3.1.16, 2.3.1.174
   3 Oxoadipyl CoA + Coenzyme_A -> Acetyl_CoA + Succinyl_CoA  (cytosol)
   Genes: ECW_m1531

Alternate Carbon
1. aconitate isomerase spontaneous (ACONIs), EC 5.3.3.7
   trans_Aconitate <-> cis_Aconitate  (cytosol)
   Genes: none (spontaneous)
2. Trans aconitate methyltransferase (ACONMT), EC 2.1.1.144
   S Adenosyl L methionine + trans_Aconitate -> E 3 carboxy 2 pentenedioate 6 methyl ester + S Adenosyl L homocysteine  (cytosol)
   Genes: ECW_m1648

Riboflavin metabolism
1. Acid phosphatase (FMN) (ACP1_FMN), EC 3.1.3.102, 3.1.3.2
   H2O + FMN -> Phosphate + Riboflavin  (cytosol)
   Genes: ECW_m4113 or ECW_m0518 or ECW_m0902

Glycine, serine and threonine metabolism
1. betaine aldehyde dehydrogenase (BETALDHx), EC 1.2.1.8
   H2O + Betaine_aldehyde + Nicotinamide adenine dinucleotide -> 2 H+ + Glycine_betaine + Nicotinamide adenine dinucleotide reduced  (cytosol)
   Genes: ECW_m0386

Alternate Carbon and Nitrogen source, Amines and Polyamines Metabolism
1. betaine aldehyde dehydrogenase (BETALDHy), EC 1.2.1.8
   H2O + Nicotinamide adenine dinucleotide phosphate + Betaine_aldehyde -> 2 H+ + Glycine_betaine + Nicotinamide adenine dinucleotide phosphate reduced  (cytosol)
   Genes: ECW_m0386

ROS Detoxification
1. catalase (CAT), EC 1.11.1.21, 1.11.1.6
   2 H2O + O2 -> 2 Hydrogen_peroxide  (cytosol)
   Genes: ECW_m1901 or ECW_m4299 Closed in the default model.
2. superoxide dismutase (SPODM), EC 1.15.1.1
   Hydrogen_peroxide + O2 -> 2 H+ + 2 Superoxide_anion  (cytosol)
   Genes: ECW_m4217 or ECW_m1823 Closed in the default model.

Other Amino Acid Metabolism
1. Choline dehydrogenase (CHOLD), EC 1.1.1, 1.1.1.1
   Nicotinamide adenine dinucleotide + Choline -> H+ + Betaine_aldehyde + Nicotinamide adenine dinucleotide reduced  (cytosol)
   Genes: ECW_m0385

Sulfite metabolism
1. Cyanide sulfurtransferase (CYANST), EC 2.8.1.1
   Thiosulfate + Hydrogen_cyanide -> H+ + Sulfite + Thiocyanate  (cytosol)
   Genes: ECW_m3682

Phenylacetyl-CoA pathway
1. 1 2 Dihydroxy 1 2 dihydrophenylacetyl CoA Hydratase/Isomerase/Ketothiolase complex (DHPACCOAHIT)
   2 H2O + Coenzyme_A + 1 2 Dihydroxy 1 2 dihydrophenylacetyl CoA -> H+ + 3S 3 Hydroxyadipyl CoA + Acetyl_CoA + H2  (cytosol)
   Genes: ECW_m1521 and ECW_m1528 and ECW_m1531
2. 3 hydroxyadipyl CoA dehydrogenase (HADPCOADH)
   3S 3 Hydroxyadipyl CoA -> 3 Oxoadipyl CoA + H2  (cytosol)
   Genes: ECW_m1527 and ECW_m1529

Iron uptake and metabolism
1. Flavodoxin reductase (NADPH) (FLDR2)
   2 Flavodoxin semi oxidized + Nicotinamide adenine dinucleotide phosphate reduced -> 2 Flavodoxin reduced + H+ + Nicotinamide adenine dinucleotide phosphate  (cytosol)
   Genes: (ECW_m4276 and ECW_m3148) or (ECW_m4276 and ECW_m0737)

Glutathione metabolism
1. Glutathione peridoxase (GTHPi), EC 1.11.1.9
   2 Reduced_glutathione + Hydrogen_peroxide -> 2 H2O + Oxidized_glutathione  (cytosol)
   Genes: ECW_m1879

Butanoate metabolism
1. HCO3 equilibration reaction (HCO3E), EC 4.2.1.1
   H2O + CO2 <-> H+ + Bicarbonate  (cytosol)
   Genes: ECW_m0417 or ECW_m0123
2. R R butanediol dehydrogenase (BTDD_RR), EC 1.1.1.4
   R R 2 3 Butanediol + Nicotinamide adenine dinucleotide <-> R Acetoin + H+ + Nicotinamide adenine dinucleotide reduced  (cytosol)
   Genes: PP_0552

Fatty acid oxidation
1. hexadecenoyl coa cis trans isomerization (HDCOAI)
   Hexadecenoyl CoA n C16 1CoA -> trans Hexadec 2 enoyl CoA  (cytosol)
   Genes: ECW_m4146

Ubiquinone and other terpenoid-quinone biosynthesis
1. Isochorismate Synthase (ICHORSi)
   chorismate -> Isochorismate  (cytosol)
   Genes: ECW_m0648

Propanoate metabolism
1. 2 methylisocitrate dehydratase (MICITD)
   H2O + cis 2 Methylaconitate -> methylisocitrate  (cytosol)
   Genes: ECW_m0115

Tyrosine metabolism
1. hydratase (OHEDH), EC 4.2.1.-
   H2O + 2 oxo hept 3 ene 1 7 dioic acid -> 2 4 dihydroxy hept 2 ene 1 7 dioic acid  (cytosol)
   Genes: ECW_m4709

Respiration
1. polyphosphate kinase (PPK2r)
   ATP + Diphosphate <-> ADP + Inorganic_triphosphate  (cytosol)
   Genes: ECW_m2724
2. polyphosphate kinase (PPKr)
   Phosphate + ATP <-> ADP + Diphosphate  (cytosol)
   Genes: ECW_m2724

Selenoamino acid metabolism
1. Selenophosphate synthase (SELNPS), EC 2.7.9.3
   H2O + Selenide + ATP -> Phosphate + Selenophosphate + AMP  (cytosol)
   Genes: ECW_m1933

Sulfur metabolism
1. sulfite reductase NADPH2 (SULRi)
   5 H+ + Sulfite + 3 Nicotinamide adenine dinucleotide phosphate reduced -> Hydrogen_sulfide + 3 H2O + 3 Nicotinamide adenine dinucleotide phosphate  (cytosol)
   Genes: ECW_m2971 and ECW_m2972

Cofactor and Prosthetic Group Metabolism
1. hydrogen peroxide reductase thioredoxin (THIORDXi), EC 1.11.1.15, 1.11.1.16
   Hydrogen_peroxide + Reduced_thioredoxin -> 2 H2O + Oxidized_thioredoxin  (cytosol)
   Genes: (ECW_m2703 and ECW_m2811) or (ECW_m2703 and ECW_m4079)

Glycine, serine, alanine, and threonine metabolism
1. L allo Threonine Aldolase (THRA2i)
   L Allo threonine -> Glycine + Acetaldehyde  (cytosol)
   Genes: ECW_m2777 or ECW_m0979
2. Threonine aldolase (THRAi)
   L_Threonine -> Glycine + Acetaldehyde  (cytosol)
   Genes: ECW_m2777 or ECW_m0979

Transport, periplasmatic
1. uracil transport in via proton symport reversible periplasm (URAt2rpp)
   H+ [periplasm] + Uracil [periplasm] <-> H+ [cytosol] + Uracil [cytosol]
   Genes: ECW_m1116

Nucleotides and nucleic acids
1. uricase (URIC), EC 1.7.3.3
   2 H2O + O2 + Urate -> Hydrogen_peroxide + CO2 + Allantoin  (cytosol)

Carbohydrate Metabolism
1. Acetolactate decarboxylase (ACLDC), EC 4.1.1.5
   S 2 Acetolactate + H+ <-> CO2 + R Acetoin  (cytosol)